Pyruvate metabolism in Acinetobacter baumannii AB 2008 15 71
Subsystem of AGORA2 Acinetobacter baumannii AB 2008 15 71, a genome-scale metabolic model of Acinetobacter baumannii AB 2008 15 71, version 2.01. It holds 18 reactions and 26 genes.

1. aldehyde dehydrogenase (aminoacetaldehyde, nad[c]) (AACGLYDH), EC 1.2.1.3
   Aminoacetaldehyde + Water + Nicotinamide adenine dinucleotide ⇌ Glycine + 2 proton + Nicotinamide adenine dinucleotide - reduced  (cytosol)
   Genes: Acinetobacter_baumannii_AB_2008_15_71__.RAST.CDS.770 or Acinetobacter_baumannii_AB_2008_15_71__.RAST.CDS.1437 or Acinetobacter_baumannii_AB_2008_15_71__.RAST.CDS.986 or Acinetobacter_baumannii_AB_2008_15_71__.RAST.CDS.2970 or Acinetobacter_baumannii_AB_2008_15_71__.RAST.CDS.2191 or Acinetobacter_baumannii_AB_2008_15_71__.RAST.CDS.1083

2. acetate kinase (ACKr), EC 2.7.2.1
   Acetate + ATP ⇌ Acetyl phosphate + ADP  (cytosol)
   Genes: Acinetobacter_baumannii_AB_2008_15_71__.RAST.CDS.1471

3. phosphotransacetylase (PTAr), EC 2.3.1.8
   Acetyl-CoA + hydrogenphosphate ⇌ Acetyl phosphate + Coenzyme A  (cytosol)
   Genes: Acinetobacter_baumannii_AB_2008_15_71__.RAST.CDS.1470

4. 2-Oxogluterate synthase (AKGS), EC 1.2.4.2, 1.8.1.4, 2.3.1.61
   Carbon dioxide + Nicotinamide adenine dinucleotide - reduced + Succinyl-CoA → 2-Oxoglutarate + Coenzyme A + Nicotinamide adenine dinucleotide  (cytosol)
   Genes: Acinetobacter_baumannii_AB_2008_15_71__.RAST.CDS.3087 or Acinetobacter_baumannii_AB_2008_15_71__.RAST.CDS.3089 or Acinetobacter_baumannii_AB_2008_15_71__.RAST.CDS.3088

5. alcohol dehydrogenase (glycerol) (ALCD19), EC 1.1.1.1
   D-Glyceraldehyde + proton + Nicotinamide adenine dinucleotide - reduced ⇌ Glycerol + Nicotinamide adenine dinucleotide  (cytosol)
   Genes: Acinetobacter_baumannii_AB_2008_15_71__.RAST.CDS.1086 or Acinetobacter_baumannii_AB_2008_15_71__.RAST.CDS.3364 or Acinetobacter_baumannii_AB_2008_15_71__.RAST.CDS.2341 or Acinetobacter_baumannii_AB_2008_15_71__.RAST.CDS.3071 or Acinetobacter_baumannii_AB_2008_15_71__.RAST.CDS.1141 or Acinetobacter_baumannii_AB_2008_15_71__.RAST.CDS.2800

6. L-Lactate dehydrogenase, irreversible (L_LACD)
   2 Ferricytochrome c + L-lactate → 2 Ferrocytochrome C + 2 proton + Pyruvate  (cytosol)
   Genes: Acinetobacter_baumannii_AB_2008_15_71__.RAST.CDS.833

7. D-Lactate Dehydrogenase (LDH_D), EC 1.1.1.28
   D-lactate + Nicotinamide adenine dinucleotide ⇌ proton + Nicotinamide adenine dinucleotide - reduced + Pyruvate  (cytosol)
   Genes: Acinetobacter_baumannii_AB_2008_15_71__.RAST.CDS.832

8. pyruvate decarboxylase (PYRDC), EC 4.1.1.1
   proton + Pyruvate → Acetaldehyde + Carbon dioxide  (cytosol)
   Genes: Acinetobacter_baumannii_AB_2008_15_71__.RAST.CDS.2189

9. acetaldehyde dehydrogenase (acetylating) (ACALD), EC 1.2.1.10
   Acetaldehyde + Coenzyme A + Nicotinamide adenine dinucleotide ⇌ Acetyl-CoA + proton + Nicotinamide adenine dinucleotide - reduced  (cytosol)

10. Acetyl-CoA:carbon-dioxide ligase (ADP-forming) (ACCOACL), EC 6.4.1.2
   Acetyl-CoA + Carboxybiotin-carboxyl-carrier protein → Holocarboxylase (biotin covalent bound to Lys residue of apoC) + Malonyl-CoA  (cytosol)
   Genes: Acinetobacter_baumannii_AB_2008_15_71__.RAST.CDS.1786 and Acinetobacter_baumannii_AB_2008_15_71__.RAST.CDS.3165

11. L-Lactate dehydrogenase (ubiquinone) (L_LACD2), EC 1.1.2.3
   L-lactate + Ubiquinone-8 → Pyruvate + Ubiquinol-8  (cytosol)
   Genes: Acinetobacter_baumannii_AB_2008_15_71__.RAST.CDS.833

12. L-Lactate dehydrogenase (menaquinone) (L_LACD3), EC 1.1.2.3
   L-lactate + Menaquinone 8 → Menaquinol 8 + Pyruvate  (cytosol)
   Genes: Acinetobacter_baumannii_AB_2008_15_71__.RAST.CDS.833

13. Malic Enzyme (NADP) (ME2), EC 1.1.1.40
   L-malate + Nicotinamide adenine dinucleotide phosphate → Carbon dioxide + Nicotinamide adenine dinucleotide phosphate - reduced + Pyruvate  (cytosol)
   Genes: Acinetobacter_baumannii_AB_2008_15_71__.RAST.CDS.538

14. phosphoenolpyruvate carboxylase, reversible (PPCr), EC 4.1.1.31
   proton + Oxaloacetate + hydrogenphosphate ⇌ Carbon dioxide + Water + Phosphoenolpyruvate  (cytosol)
   Genes: Acinetobacter_baumannii_AB_2008_15_71__.RAST.CDS.3379

15. D-Lactate dehydrogenase irreversible (D_LACD), EC 1.1.2.4, 1.1.2.5
   2 Ferricytochrome c + D-lactate → 2 Ferrocytochrome C + 2 proton + Pyruvate  (cytosol)
   Genes: Acinetobacter_baumannii_AB_2008_15_71__.RAST.CDS.832

16. Hydroxyacylglutathione Hydrolase (GLYOX), EC 3.1.2.6
   Water + (R)-S-lactoylglutathionate(1-) → Reduced glutathione + proton + D-lactate  (cytosol)
   Genes: Acinetobacter_baumannii_AB_2008_15_71__.RAST.CDS.2377

17. Lactoylglutathione Lyase (LGTHL), EC 4.4.1.5
   Reduced glutathione + methylglyoxal → (R)-S-lactoylglutathionate(1-)  (cytosol)
   Genes: Acinetobacter_baumannii_AB_2008_15_71__.RAST.CDS.2167

18. D-lactate dehydrogenase (LDH_D2), EC 1.1.2.4
   D-lactate + Ubiquinone-8 → Pyruvate + Ubiquinol-8  (cytosol)
   Genes: Acinetobacter_baumannii_AB_2008_15_71__.RAST.CDS.832

Genes: Acinetobacter_baumannii_AB_2008_15_71__.RAST.CDS.770, Acinetobacter_baumannii_AB_2008_15_71__.RAST.CDS.1437, Acinetobacter_baumannii_AB_2008_15_71__.RAST.CDS.986, Acinetobacter_baumannii_AB_2008_15_71__.RAST.CDS.2970, Acinetobacter_baumannii_AB_2008_15_71__.RAST.CDS.2191, Acinetobacter_baumannii_AB_2008_15_71__.RAST.CDS.1083, Acinetobacter_baumannii_AB_2008_15_71__.RAST.CDS.1786, Acinetobacter_baumannii_AB_2008_15_71__.RAST.CDS.3165, Acinetobacter_baumannii_AB_2008_15_71__.RAST.CDS.1471, Acinetobacter_baumannii_AB_2008_15_71__.RAST.CDS.3087, Acinetobacter_baumannii_AB_2008_15_71__.RAST.CDS.3089, Acinetobacter_baumannii_AB_2008_15_71__.RAST.CDS.3088, Acinetobacter_baumannii_AB_2008_15_71__.RAST.CDS.1086, Acinetobacter_baumannii_AB_2008_15_71__.RAST.CDS.3364, Acinetobacter_baumannii_AB_2008_15_71__.RAST.CDS.2341, Acinetobacter_baumannii_AB_2008_15_71__.RAST.CDS.3071, Acinetobacter_baumannii_AB_2008_15_71__.RAST.CDS.1141, Acinetobacter_baumannii_AB_2008_15_71__.RAST.CDS.2800, Acinetobacter_baumannii_AB_2008_15_71__.RAST.CDS.832, Acinetobacter_baumannii_AB_2008_15_71__.RAST.CDS.2377, Acinetobacter_baumannii_AB_2008_15_71__.RAST.CDS.2167, Acinetobacter_baumannii_AB_2008_15_71__.RAST.CDS.833, Acinetobacter_baumannii_AB_2008_15_71__.RAST.CDS.538, Acinetobacter_baumannii_AB_2008_15_71__.RAST.CDS.3379, Acinetobacter_baumannii_AB_2008_15_71__.RAST.CDS.1470, Acinetobacter_baumannii_AB_2008_15_71__.RAST.CDS.2189